374931.10 (emmamglass/PATHGENN): Glucosinolate biosynthesis
Organism: Haemophilus influenzae PittGG
6 reactions and 1 gene.
The model file names no subsystems; reactions are grouped by the subsystem or pathway that their identifiers have in BiGG, VMH, KEGG or MetaCyc, so a group may be only a fragment of its pathway.
Identifiers like hiq:CGSHiGG_08525 are KEGG genes, often of other species, which seem to stand in for this genome's matching genes.

reaction | equation | compartment | EC | gene rule | PMID
rxn13975_c: 2-(2'-methylthio)ethylmalate hydroxymutase | 2-(2'-Methylthio)ethylmalate <=> 3-(2'-Methylthio)ethylmalate | cytosol | 5.4.4.- | hiq:CGSHiGG_08525 | -
rxn14156_c: 2-(3'-methylthio)heptylmalate hydroxymutase | 2-(7'-Methylthio)heptylmalate <=> 3-(7'-Methylthio)heptylmalate | cytosol | 5.4.4.- | hiq:CGSHiGG_08525 | -
rxn14059_c: 2-(3'-methylthio)butylmalate hydroxymutase | 2-(4'-Methylthio)butylmalate <=> 3-(4'-Methylthio)butylmalate | cytosol | 5.4.4.- | hiq:CGSHiGG_08525 | -
rxn14278_c: 2-(3'-methylthio)pentylmalate hydroxymutase | 2-(5'-Methylthio)pentylmalate <=> 3-(5'-Methylthio)pentylmalate | cytosol | 5.4.4.- | hiq:CGSHiGG_08525 | -
rxn13995_c: 2-(3'-methylthio)hexylmalate hydroxymutase | 2-(6'-Methylthio)hexylmalate <=> 3-(6'-Methylthio)hexylmalate | cytosol | 5.4.4.- | hiq:CGSHiGG_08525 | -
rxn14248_c: 2-(3'-methylthio)propylmalate hydroxymutase | 2-(3'-Methylthio)propylmalate <=> 3-(3'-Methylthio)propylmalate | cytosol | 5.4.4.- | hiq:CGSHiGG_08525 | -